Nostoc-punctiforme (paromita98/RECONSTRUCTION-OF-GENOME-SCALE-METABOLIC-MODEL): succinate fermentation to butanoate
Organism: Nostoc punctiforme
7 reactions and 3 genes.

1. succinate-semialdehyde:NADP+ oxidoreductase (CoA-acylating), EC 1.2.1.76
   H+ + NADPH + Succinyl-CoA <-> NADP + CoA + 4-Oxobutanoate  (cytosol)
   Genes: NC_010628_1_2601424_2602779

2. Butyryl-CoA dehydrogenase (Etf complex), EC 1.3.1.109
   2 NADH + Crotonyl-CoA + 2 Oxidizedferredoxin -> 2 NAD + Butyryl-CoA + 2 Reducedferredoxin  (cytosol)
   Genes: NC_010628_1_4312055_4310946

3. Butanoyl-CoA:acetate CoA-transferase, EC 2.8.3.1, 2.8.3.8
   Acetate + Butyryl-CoA <-> Acetyl-CoA + Butyrate  (cytosol)
   Genes: NC_010628_1_6325786_6324740

4. Acetoacetyl-CoA:acetate CoA-transferase, EC 2.8.3.1, 2.8.3.8
   Acetate + Acetoacetyl-CoA <-> Acetyl-CoA + Acetoacetate  (cytosol)
   Genes: NC_010628_1_6325786_6324740

5. 3-hydroxy-5-oxohexanoyl-CoA:acetate CoA-transferase, EC 2.8.3.1, 2.8.3.8
   H+ + Acetyl-CoA + 3-Hydroxy-5-oxohexanoate <-> Acetate + 3-Hydroxy-5-oxohexanoyl-CoA  (cytosol)
   Genes: NC_010628_1_6325786_6324740

6. Acyl-CoA:acetate CoA-transferase, EC 2.8.3.1, 2.8.3.8
   Acetate + Acyl-CoA -> H+ + Acetyl-CoA + Alkanate  (cytosol)
   Genes: NC_010628_1_6325786_6324740

7. Acetyl-CoA:hexanoate-CoA transferase, EC 2.8.3.1, 2.8.3.8
   Acetyl-CoA + Hexanoate <-> Acetate + Hexanoyl-CoA  (cytosol)
   Genes: NC_010628_1_6325786_6324740